TRANSPORT, NUCLEAR in an organism or community that the file does not name
Subsystem of Reduced_model_CF_WT_P6_Bio142 (LewisLabUCSD/iCHO3K), a genome-scale metabolic model of an organism or community that the file does not name. It holds 27 reactions and 2 genes.

1. ATP diffusion in nucleus (ATPtn)
   atp c10h12n5o13p3 [cytosol] ⇌ atp c10h12n5o13p3 [nucleus]

2. CMP-Sia nuclear export (CMPACNAtn)
   cmp-n-acetylneuraminate [nucleus] → cmp-n-acetylneuraminate [cytosol]

3. CTP diffusion in nucleus (CTPtn)
   ctp c9h12n3o14p3 [cytosol] ⇌ ctp c9h12n3o14p3 [nucleus]

4. dATP diffusion in nucleus (DATPtn)
   datp c10h12n5o12p3 [cytosol] ⇌ datp c10h12n5o12p3 [nucleus]

5. dCTP diffusion in nucleus (DCTPtn)
   dctp c9h12n3o13p3 [cytosol] ⇌ dctp c9h12n3o13p3 [nucleus]

6. dGTP diffusion in nucleus (DGTPtn)
   dgtp c10h12n5o13p3 [cytosol] ⇌ dgtp c10h12n5o13p3 [nucleus]

7. dTDP nuclear transport (DTDPtn)
   dtdp c10h13n2o11p2 [cytosol] ⇌ dtdp c10h13n2o11p2 [nucleus]

8. Formate transport, nuclear (FORtrn)
   formate [cytosol] ⇌ formate [nucleus]

9. GTP diffusion in nucleus (GTPtn)
   gtp c10h12n5o14p3 [cytosol] ⇌ gtp c10h12n5o14p3 [nucleus]

10. H2O transport, nuclear (H2Otn)
   h2o [nucleus] ⇌ h2o [cytosol]

11. Prostaglandin-Endoperoxide Synthase (HMR_2585)
   H+ + o2 + NADPH + 5,8,11,14,17-eicosapentenoic acid → h2o + NADP+ + 18r-hepe  (cytosol)
   Genes: Ptgs2 or Ptgs1

12. inositol 1,3,4,5,6-pentakisphosphate nuclear transport (diffusion) (MI13456Ptn)
   myo-inositol 1,3,4,5,6-pentakisphosphate(10-) [cytosol] ⇌ myo-inositol 1,3,4,5,6-pentakisphosphate(10-) [nucleus]

13. inositol hexakisphosphate nuclear transport (diffusion) (MINOHPtn)
   Phytic acid [cytosol] ⇌ Phytic acid [nucleus]

14. NAD transport, nuclear through pores (NADtn)
   NAD+ [nucleus] ⇌ NAD+ [cytosol]

15. NMN transport, nuclear through pore (NMNtn)
   nmn c11h14n2o8p [cytosol] ⇌ nmn c11h14n2o8p [nucleus]

16. phosphate transport, nuclear (PItn)
   phosphate [nucleus] ⇌ phosphate [cytosol]

17. Inorganic triphosphate transport through nuclear pore (PPPItn)
   inorganic triphosphate [cytosol] ⇌ triphosphate(4-) [nucleus]

18. SameRxns099
   sulfate [nucleus] ⇌ sulfate [cytosol]

19. SameRxns107
   h2o + amp c10h12n5o7p → phosphate + adenosine  (nucleus)

20. SameRxns163
   NADPH [cytosol] → nadph(-4) [nucleus]

21. SameRxns164
   nadp(-3) [nucleus] → NADP+ [cytosol]

22. UMP nuclear transport (UMPtn)
   ump c9h11n2o9p [cytosol] ⇌ ump c9h11n2o9p [nucleus]

23. UTP diffusion in nucleus (UTPtn)
   Uridine 5'-triphosphate [cytosol] ⇌ Uridine 5'-triphosphate [nucleus]

24. Transport of PAPS, nuclear (PAPS)
   3'-phosphoadenosine 5'-phosphosulfate; (2r,3s,4r,5r)-5-(6-amino-9h-purin-9-yl)-4-hydroxy-2-({[(sulfonatooxy)phosphinato]oxy}methyl)oxolan-3-yl phosphate [lysosome] ⇌ 3'-phosphoadenosine 5'-phosphosulfate; (2r,3s,4r,5r)-5-(6-amino-9h-purin-9-yl)-4-hydroxy-2-({[(sulfonatooxy)phosphinato]oxy}methyl)oxolan-3-yl phosphate [nucleus]

25. HMR_8639
   DNA [cytosol] ⇌ DNA [nucleus]

26. HMR_9673
   tetrahydrobiopterin [nucleus] ⇌ tetrahydrobiopterin [cytosol]

27. Transport of Gd1A (GD1Atn)
   n-acetylneuraminosyl-d-galactosyl-n-acetyl-d-galactosaminyl-(n-acetylneuraminosyl)-d-galactosyl-d-glucosylceramide dianion [cytosol] → n-acetylneuraminosyl-d-galactosyl-n-acetyl-d-galactosaminyl-(n-acetylneuraminosyl)-d-galactosyl-d-glucosylceramide dianion [nucleus]

Genes: Ptgs2, Ptgs1